Lactobacillus rhamnosus strain Lrh29 (Tjmoutinho/Lactobacillus): genome-scale metabolic model of Lacticaseibacillus rhamnosus
File 47715.141.xml in the GitHub repository Tjmoutinho/Lactobacillus.

The model has 1135 reactions, 1181 metabolites and 716 genes. Metabolites by compartment: cytosol 1076, extracellular 105.
The model file names no subsystems; reactions are grouped by the subsystem or pathway that their identifiers have in BiGG, VMH, KEGG or MetaCyc, so a group may be only a fragment of its pathway.

Subsystems (reactions, genes):
- Reactions with no subsystem: 300, 252
- Transport: 112, 133
- Exchange and demand reactions: 106, 0
- Purine metabolism: 52, 43
- Pyrimidine metabolism: 45, 42
- Glycolysis / Gluconeogenesis: 23, 42
- Glycine, serine and threonine metabolism: 20, 23
- Pentose phosphate pathway: 19, 35
- Galactose metabolism: 17, 32
- Pentose and glucuronate interconversions: 15, 19
- Histidine metabolism: 15, 15
- Amino sugar and nucleotide sugar metabolism: 15, 20
- Porphyrin and chlorophyll metabolism: 14, 3
- Valine, leucine and isoleucine degradation: 13, 10
- Starch and sucrose metabolism: 12, 14
- Arginine and proline metabolism: 12, 12
- Alanine, aspartate and glutamate metabolism: 12, 14
- Fatty acid biosynthesis: 12, 5
- Pantothenate and CoA biosynthesis: 11, 8
- One carbon pool by folate: 11, 7
- Glycerophospholipid metabolism: 10, 9
- Pyruvate metabolism: 10, 26
- Nicotinate and nicotinamide metabolism: 10, 9
- Terpenoid backbone biosynthesis: 9, 12
- Cysteine and methionine metabolism: 9, 13
- Fructose and mannose metabolism: 9, 17
- Ubiquinone and other terpenoid-quinone biosynthesis: 9, 9
- Streptomycin biosynthesis: 8, 9
- Lysine biosynthesis: 8, 6
- Propanoate metabolism: 8, 13
- Glyoxylate and dicarboxylate metabolism: 8, 10
- Peptidoglycan biosynthesis: 7, 5
- Thiamine metabolism: 7, 10
- Naphthalene degradation: 7, 4
- Primary bile acid biosynthesis: 6, 2
- Vitamin B6 metabolism: 6, 4
- Phenylalanine, tyrosine and tryptophan biosynthesis: 6, 7
- Fatty acid elongation: 6, 2
- Inositol phosphate metabolism: 6, 7
- Anthocyanin biosynthesis: 6, 1
- Glutathione metabolism: 5, 7
- Sphingolipid metabolism: 4, 4
- Atrazine degradation: 4, 2
- Retinol metabolism: 4, 3
- Carbon fixation in photosynthetic organisms: 4, 8
- Folate biosynthesis: 4, 3
- Tryptophan metabolism: 4, 4
- Methane metabolism: 3, 7
- Phenylalanine metabolism: 3, 6
- Citrate cycle (TCA cycle): 3, 2
- Glycerolipid metabolism: 3, 6
- Ascorbate and aldarate metabolism: 3, 3
- Taurine and hypotaurine metabolism: 3, 6
- Geraniol degradation: 3, 2
- Riboflavin metabolism: 3, 2
- Chloroalkane and chloroalkene degradation: 3, 3
- Drug metabolism - cytochrome P450: 3, 2
- Butanoate metabolism: 3, 5
- D-Glutamine and D-glutamate metabolism: 3, 3
- Limonene and pinene degradation: 2, 2
- glycerol-3-phosphate to cytochrome bo oxidase electron transfer: 2, 1
- beta-Alanine metabolism: 2, 3
- Fatty Acid Degradation: 2, 4
- Steroid biosynthesis: 2, 1
- Arachidonic acid metabolism: 2, 1
- Ether lipid metabolism: 2, 1
- Polycyclic aromatic hydrocarbon degradation: 2, 2
- Lysine degradation: 2, 2
- D-Alanine metabolism: 2, 2
- Carotenoid biosynthesis: 2, 2
- Glycosphingolipid biosynthesis - ganglio series: 2, 3
- Benzoate degradation: 2, 2
- long-chain fatty acid activation: 2, 1
- Drug metabolism - other enzymes: 2, 2
- C5-Branched dibasic acid metabolism: 2, 3
- Tyrosine metabolism: 2, 6
- superpathway of chorismate metabolism: 2, 0
- glycine betaine biosynthesis IV (from glycine): 2, 0
- S-adenosyl-L-methionine cycle I: 1, 1
- superpathway of purines degradation in plants: 1, 1
- superpathway of (Kdo)2-lipid A biosynthesis: 1, 1
- (aminomethyl)phosphonate degradation: 1, 1
- Phosphonate and phosphinate metabolism: 1, 1
- 2-deoxy-D-glucose 6-phosphate degradation: 1, 1
- pyruvate fermentation to opines: 1, 1
- fructan biosynthesis: 1, 2
- glycerol degradation I: 1, 2
- citrate lyase activation: 1, 1
- Clavulanic acid biosynthesis: 1, 1
- Aminobenzoate degradation: 1, 1
- Synthesis and degradation of ketone bodies: 1, 1
- Lipoic acid metabolism: 1, 2
- succinoglycan biosynthesis: 1, 2
- Selenocompound metabolism: 1, 2
- Flavone and flavonol biosynthesis: 1, 1
- rubber biosynthesis: 1, 1
- Nitrogen metabolism: 1, 1
- sophoraflavanone G biosynthesis: 1, 2
- glycerol degradation V: 1, 3
- heterolactic fermentation: 1, 2
- ATP biosynthesis: 1, 8
- Lipopolysaccharide biosynthesis: 1, 1
- superpathway of methylglyoxal degradation: 1, 3
- aerobic respiration I (cytochrome c): 1, 1
- dibenzothiophene desulfurization: 1, 1
- lactose degradation II: 1, 2
- Cyanoamino acid metabolism: 1, 1
- ophiobolin F biosynthesis: 1, 3
- Metabolism of xenobiotics by cytochrome P450: 1, 2
- vicianin bioactivation: 1, 1
- L-lysine biosynthesis V: 1, 2
- superpathway of cytosolic glycolysis (plants), pyruvate dehydrogenase and TCA cycle: 1, 1
- Styrene degradation: 1, 1
- sedoheptulose bisphosphate bypass: 1, 2
- pentose phosphate pathway (oxidative branch) I: 1, 2
- 2'-deoxymugineic acid phytosiderophore biosynthesis: 1, 1
- superpathway of pentose and pentitol degradation: 1, 1
- enterobacterial common antigen biosynthesis: 1, 0
- poly(ribitol phosphate) wall teichoic acid biosynthesis I (B. subtilis): 1, 0

Biomass reaction GramPositiveBiomass auto biomass: 41.2914 ATP + 0.00793966 NAD + 0.00793966 NADP + 0.00793966 CoA + 0.00793966 FAD + 0.00793966 Pyridoxal phosphate + 0.00793966 S-Adenosyl-L-methionine + 0.261005 L-Glutamate + 0.00793966 Heme + 0.00793966 Mn2+ + 0.409331 Glycine + 0.00793966 Zn2+ + 0.267561 L-Alanine + 0.0424026 GTP + 0.323695 L-Lysine + 0.148326 L-Aspartate + 0.00793966 GSH + 0.00793966 Sulfate + 0.193398 L-Arginine + 0.0261242 CTP + 0.261005 L-Glutamine + 0.216753 L-Serine + 0.00793966 TPP + 0.00793966 Cu2+ + 0.113498 L-Methionine + 0.0282247 UTP + 0.00793966 Ca2+ + 0.0544956 L-Tryptophan + 0.176189 L-Phenylalanine + 41.257 H+ + 0.11104 L-Tyrosine + 0.056954 L-Cysteine + 0.00793966 Tetrahydrofolate + 0.00793966 Cl- + 0.34746 L-Leucine + 0.014359 dATP + 0.00793966 Putrescine + 0.0819482 L-Histidine + 0.161028 L-Proline + 0.148326 L-Asparagine + 0.00793966 Co2+ + 0.307716 L-Valine + 0.186842 L-Threonine + 0.00793966 Calomide + 0.00793966 10-Formyltetrahydrofolate + 0.00793966 K+ + 0.00793966 Riboflavin + 0.0125154 dGTP + 0.00793966 Mg + 0.00793966 Spermidine + 0.270429 L-Isoleucine + 0.00793966 5-Methyltetrahydrofolate + 0.0125154 dCTP + 0.014359 TTP + 0.00793966 Siroheme + 0.00180606 Bactoprenyl diphosphate + 0.00793966 Fe2+ + 0.00793966 fe3 + 0.00180606 tcam + 0.00793966 ACP + 0.00793966 2-Demethylmenaquinone 8 + 0.00793966 Menaquinone 8 + 0.00858713 phosphatidylethanolamine dioctadecanoyl + 0.00858713 Phosphatidylglycerol dioctadecanoyl + 0.00793966 Ubiquinone-8 + 0.00180606 Peptidoglycan polymer (n subunits) + 0.00180606 glycerol teichoic acid (n=45), linked, unsubstituted + 0.00180606 glycerol teichoic acid (n=45), linked, D-ala substituted + 0.00180606 glycerol teichoic acid (n=45), linked, glucose substituted + 0.00858713 Diisoheptadecanoylphosphatidylethanolamine + 0.00858713 Dianteisoheptadecanoylphosphatidylethanolamine + 0.00858713 Diisoheptadecanoylphosphatidylglycerol + 0.00858713 Dianteisoheptadecanoylphosphatidylglycerol + 0.00180606 Stearoyllipoteichoic acid (n=24), linked, unsubstituted + 0.00180606 Isoheptadecanoyllipoteichoic acid (n=24), linked, unsubstituted + 0.00180606 Anteisoheptadecanoyllipoteichoic acid (n=24), linked, unsubstituted + 0.00180606 Stearoyllipoteichoic acid (n=24), linked, glucose substituted + 0.00180606 Isoheptadecanoyllipoteichoic acid (n=24), linked, glucose substituted + 0.00180606 Anteisoheptadecanoyllipoteichoic acid (n=24), linked, glucose substituted + 0.00180606 Stearoyllipoteichoic acid (n=24), linked, N-acetyl-D-glucosamine + 0.00180606 Isoheptadecanoyllipoteichoic acid (n=24), linked, N-acetyl-D-glucosamine + 0.00180606 Anteisoheptadecanoyllipoteichoic acid (n=24), linked, N-acetyl-D-glucosamine + 0.00180606 Stearoyllipoteichoic acid (n=24), linked, D-alanine substituted + 0.00180606 Isoheptadecanoyllipoteichoic acid (n=24), linked, D-alanine substituted + 0.00180606 Anteisoheptadecanoyllipoteichoic acid (n=24), linked, D-alanine substituted + 0.00858713 Stearoylcardiolipin (B. subtilis) + 0.00858713 Isoheptadecanoylcardiolipin (B. subtilis) + 0.00858713 Anteisoheptadecanoylcardiolipin (B. subtilis) + Protein biosynthesis + DNA replication + RNA transcription => 45.354 H2O + 41.257 ADP + 41.2491 Phosphate + 0.184895 PPi + 0.00793966 Dimethylbenzimidazole + 0.00793966 Cobinamide + Biomass + 0.00793966 apo-ACP + 0.00722423 Peptidoglycan polymer (n-1 subunits)